Model Exported from COBRA Toolbox (emilpaulitz/PCM): MetaCyc:L-lysine biosynthesis VI
Organism: Arabidopsis thaliana
7 reactions and 9 genes.

1. ATP:L-aspartate 4-phosphotransferase, EC 2.7.2.4
   Adenosine 5-triphosphate + Aspartate → Adenosine 5-diphosphate + Aspartyl-4-phosphate  (chloroplast)
   Genes: HYC85_003048 or HYC85_003821

2. L-Aspartate-4-semialdehyde:NADP+ oxidoreductase (phosphorylating), EC 1.2.1.11
   Nicotinamide adenine dinucleotide phosphate + Orthophosphate + Aspartate 4-semialdehyde ⇌ Nicotinamide adenine dinucleotide phosphate - reduced + H+, proton + Aspartyl-4-phosphate  (chloroplast)
   Genes: HYC85_023548

3. LL-2,6-diaminoheptanedioate:2-oxoglutarate aminotransferase, EC 2.6.1.83
   alpha-Ketoglutarate, 2-Oxoglutarate + Diaminopimelate ⇌ H2O, water + Glutamate + H+, proton + 2,3,4,5-Tetrahydrodipicolinate  (chloroplast)
   Genes: HYC85_024499 or lcl_JACBKZ010000012.1_prot_KAF5936993.1_458

4. DAP aminotransferase, EC 2.6.1.83
   H2O, water + Glutamate + H+, proton + 2,3,4,5-Tetrahydrodipicolinate → alpha-Ketoglutarate, 2-Oxoglutarate + Diaminopimelate  (chloroplast)
   Genes: HYC85_024499 or lcl_JACBKZ010000012.1_prot_KAF5936993.1_458

5. LL-2,6-Diaminoheptanedioate 2-epimerase, EC 5.1.1.7
   Diaminopimelate ⇌ meso-Diaminopimelate  (chloroplast)
   Genes: HYC85_006652

6. DAP decarboxylase, EC 4.1.1.20
   H+, proton + meso-Diaminopimelate → CO2, carbon dioxide + Lysine  (chloroplast)
   Genes: HYC85_013177 or lcl_JACBKZ010000003.1_prot_KAF5953624.1_339 or lcl_JACBKZ010000006.1_prot_KAF5947220.1_64

7. Tetrahydrodipicolinate synthase, EC 4.3.3.7
   Pyruvate + Aspartate 4-semialdehyde → H2O, water + H+, proton + (2S,4S)-4-Hydroxy-2,3,4,5-tetrahydrodipicolinate  (chloroplast)

Genes: HYC85_003048, HYC85_003821, HYC85_023548, HYC85_006652, HYC85_024499, lcl_JACBKZ010000012.1_prot_KAF5936993.1_458, HYC85_013177, lcl_JACBKZ010000003.1_prot_KAF5953624.1_339, lcl_JACBKZ010000006.1_prot_KAF5947220.1_64